One subsystem of EMBL GEMs Ruminococcus torques ATCC 27756, a genome-scale metabolic model of Ruminococcus torques ATCC 27756: 27 reactions and 8 genes.
The model file names no subsystems; reactions are grouped by the subsystem or pathway that their identifiers have in BiGG, VMH, KEGG or MetaCyc, so a group may be only a fragment of its pathway.

1. Acetaldehyde reversible transport
   Acetaldehyde [extracellular space] <-> Acetaldehyde [cytosol]
   Genes: none (spontaneous)

2. L alanine reversible transport via proton symport
   L-Alanine [extracellular space] + H+ [extracellular space] <-> L-Alanine [cytosol] + H+ [cytosol]
   Genes: WP_082241025.1

3. Alanine-Sodium symporter
   L-Alanine [extracellular space] + Sodium [extracellular space] -> L-Alanine [cytosol] + Sodium [cytosol]
   Genes: WP_004845539.1

4. D arabinose reversible transport
   D Arabinose [extracellular space] <-> D Arabinose [cytosol]

5. L-asparate transport via proton symport (3 H)
   L-Aspartate [extracellular space] + 3 H+ [extracellular space] -> L-Aspartate [cytosol] + 3 H+ [cytosol]
   Genes: WP_004847639.1

6. Benzoate transport (diffusion)
   Benzoate [extracellular space] <-> Benzoate [cytosol]
   Genes: none (spontaneous)

7. Lysine/Cadaverine antiporter
   1,5-Diaminopentane [cytosol] + H+ [extracellular space] + L-Lysine [extracellular space] -> H+ [cytosol] + L-Lysine [cytosol] + 1,5-Diaminopentane [extracellular space]

8. CO2 transporter via diffusion
   CO2 [extracellular space] <-> CO2 [cytosol]
   Genes: none (spontaneous)

9. CO transporter via diffusion
   Carbon monoxide [cytosol] <-> Carbon monoxide [extracellular space]

10. Cytidine transport in via sodium symport
   Cytidine [extracellular space] + Sodium [extracellular space] -> Cytidine [cytosol] + Sodium [cytosol]

11. Deoxycytidine transport in via proton symport
   Deoxycytidine [extracellular space] + H+ [extracellular space] -> Deoxycytidine [cytosol] + H+ [cytosol]

12. Fumarate transport via proton symport (3 H)
   Fumarate [extracellular space] + 3 H+ [extracellular space] -> Fumarate [cytosol] + 3 H+ [cytosol]
   Genes: WP_004847639.1

13. Glycolate transport via proton symport, reversible
   Glycolate [extracellular space] + H+ [extracellular space] <-> Glycolate [cytosol] + H+ [cytosol]

14. H2O transport via diffusion
   H2O [extracellular space] <-> H2O [cytosol]
   Genes: none (spontaneous)

15. H2St
   Hydrogen sulfide [extracellular space] <-> Hydrogen sulfide [cytosol]
   Genes: none (spontaneous)

16. Potassium reversible transport  via proton symport
   H+ [extracellular space] + Potassium [extracellular space] -> H+ [cytosol] + Potassium [cytosol]
   Genes: WP_004847275.1 or (WP_004847273.1 and WP_004847275.1)

17. Malate transport via proton symport (3 H)
   3 H+ [extracellular space] + L-Malate [extracellular space] -> 3 H+ [cytosol] + L-Malate [cytosol]
   Genes: WP_004847639.1

18. Melibiose transport in via symport
   H+ [extracellular space] + Melibiose [extracellular space] -> H+ [cytosol] + Melibiose [cytosol]

19. Nicotinic acid transport
   Nicotinate [extracellular space] -> Nicotinate [cytosol]

20. Sodium proton antiporter  HNA is 11
   Sodium [cytosol] + H+ [extracellular space] -> H+ [cytosol] + Sodium [extracellular space]
   Genes: WP_004847159.1

21. Ammonia reversible transport
   Ammonium [extracellular space] <-> Ammonium [cytosol]
   Genes: WP_004845343.1 (can also be spontaneous)

22. O2 transport  diffusion
   O2 [extracellular space] <-> O2 [cytosol]
   Genes: none (spontaneous)

23. L proline reversible transport via proton symport
   H+ [extracellular space] + L-Proline [extracellular space] <-> H+ [cytosol] + L-Proline [cytosol]
   Genes: WP_009243506.1

24. Na+/Proline-L symporter
   Sodium [extracellular space] + L-Proline [extracellular space] -> Sodium [cytosol] + L-Proline [cytosol]
   Genes: WP_009243506.1

25. Putrescine/ornithine antiporter
   Ornithine [cytosol] + Putrescine [extracellular space] <-> Putrescine [cytosol] + Ornithine [extracellular space]

26. Succintate transport via proton symport (3 H)
   3 H+ [extracellular space] + Succinate [extracellular space] -> 3 H+ [cytosol] + Succinate [cytosol]
   Genes: WP_004847639.1

27. Urea transport via facilitate diffusion
   Urea [extracellular space] <-> Urea [cytosol]

Subsystem: Transport, extracellular